Bile acid metabolism in Aeromonas dhakensis 277
Subsystem of AGORA2 Aeromonas dhakensis 277, a genome-scale metabolic model of Aeromonas dhakensis 277, version 2.01. It holds 3 reactions and 2 genes.

1. Glycodeoxycholate hydrolysis by bile salt hydrolase (EC 3.5.1.24), periplasmatic
   Glycodeoxycholic Acid + H2O → deoxycholic acid + Glycine + H+  (periplasm)

2. rxn03289
   3alpha,7alpha,12alpha,24-Tetrahydroxy-5beta-cholestanoyl-CoA + NAD+ ⇌ 3alpha,7alpha,12alpha-trihydroxy-24-oxo-5beta-cholestan-26-oyl-CoA(4-) + H+ + NADH  (cytosol)
   Genes: F883_RS0106710 or F883_RS0120315

3. Taurodeoxycholate hydrolysis by bile salt hydrolase (EC 3.5.1.24), periplasmatic
   H2O + Taurodeoxycholic acid → deoxycholic acid + Taurine  (periplasm)